One subsystem of Chlamydomonas_reinhardtii_CC4414_GSMM (pramotec/GSMN_chlamy), a genome-scale metabolic model of Chlamydomonas reinhardtii: 33 reactions and 33 genes.

reaction | equation | compartment | EC | gene rule | PMID
Hydroxymethylglutaryl CoA synthase | coa + h + hmgcoa <=> aacoa + accoa + h2o | cytosol | 2.3.3.10 | g11071.t1 | -
hydroxymethylglutaryl-coa lyase | Hydroxymethylglutaryl-CoA => Acetoacetate + Acetyl-CoA + H+ | mitochondria | 4.1.3.4 | g13759.t1 | -
methylglutaconyl-coa hydratase | Hydroxymethylglutaryl-CoA <=> 3-Methylglutaconyl-CoA + H2O | mitochondria | 4.2.1.18 | g318.t1 | -
hydroxymethylglutaryl-coa synthase | Acetoacetyl-CoA + Acetyl-CoA + H2O => CoA + Hydroxymethylglutaryl-CoA | cytosol | 2.3.3.10 | g11071.t1 | -
2-oxoisovalerate dehydrogenase (acylating; 3-methyl-2-oxopentanoate), mitochondrial | (S)-3-Methyl-2-oxopentanoate + CoA + NAD+ => (S)-2-Methylbutanoyl-CoA + CO2 + NADH | mitochondria | 1.2.1.25 | g13269.t1 or g12708.t1 or g8005.t1 | -
2-methylacyl-coa dehydrogenase, trans-2-Methylbut-2-enoyl-CoA forming | (S)-2-Methylbutanoyl-CoA + FAD => trans-2-Methylbut-2-enoyl-CoA + FADH2 | mitochondria | 1.3.99.3 | g14843.t1 or g18364.t1 | -
enoyl-coa hydratase, 3-Hydroxy-2-methylbutyryl-CoA forming | trans-2-Methylbut-2-enoyl-CoA + H2O => (S)-3-Hydroxy-2-methylbutyryl-CoA | mitochondria | 4.2.1.17 | g8600.t1 | -
(2S,3S)-3-hydroxy-2-methylbutanoyl-CoA:NAD+ oxidoreductase | (S)-3-Hydroxy-2-methylbutyryl-CoA + NAD+ <=> 2-Methyl-3-acetoacetyl-CoA + H+ + NADH | mitochondria | 1.1.1.178, 1.1.1.35 | g14915.t1 or g15519.t1 or g17940.t1 or g18034.t1 or g9249.t1 or g9787.t1 | -
Acetyl-CoA C-acyltransferase | 2-Methyl-3-acetoacetyl-CoA + CoA => Acetyl-CoA + Propanoyl-CoA | mitochondria | 2.3.1.16, 2.3.1.9 | g4469.t1 or g6811.t1 | -
aldehyde dehydrogenase (NAD+) | H2O + (S)-Methylmalonate semialdehyde + NAD+ => 2 H+ + Methylmalonate + NADH | mitochondria | 1.2.1.3 | g16173.t1 or g4452.t1 or g4909.t1 | -
branched-chain-amino-acid transaminase | (S)-3-Methyl-2-oxopentanoate + L-Glutamate <=> 2-Oxoglutarate + L-Isoleucine | cytosol | - | g4394.t1 | -
branched-chain-amino-acid transaminase, glutamate forming | 2-Oxoglutarate + L-Leucine <=> 4-Methyl-2-oxopentanoate + L-Glutamate | cytosol | 2.6.1.42, 2.6.1.6, 2.6.1.67 | g4394.t1 | -
branched-chain-amino-acid transaminase, valine forming | 2-Oxoglutarate + L-Valine => 3-Methyl-2-oxobutanoate + L-Glutamate | cytosol | 2.6.1.42, 2.6.1.6 | g4394.t1 | -
branched-chain-amino-acid transaminase, glutamate forming, chloroplast | 2-Oxoglutarate + L-Leucine <=> 4-Methyl-2-oxopentanoate + L-Glutamate | chloroplast | 2.6.1.42, 2.6.1.6, 2.6.1.67 | g4394.t1 or g3082.t1 or g8871.t1 | -
branched-chain-amino-acid transaminase, chloroplast | (S)-3-Methyl-2-oxopentanoate + L-Glutamate <=> 2-Oxoglutarate + L-Isoleucine | chloroplast | 2.6.1.42 | g4394.t1 or g3082.t1 or g8871.t1 | -
branched-chain-amino-acid transaminase, valine forming, chloroplast | 2-Oxoglutarate + L-Valine => 3-Methyl-2-oxobutanoate + L-Glutamate | chloroplast | 2.6.1.42, 2.6.1.6 | g4394.t1 or g3082.t1 or g8871.t1 | -
dihydrolipoyllysine-residue (2-methylpropanoyl)transferase, 2-Methylbutanoyl-CoA forming | S-(2-Methylbutanoyl)-dihydrolipoamide + CoA => (S)-2-Methylbutanoyl-CoA + Dihydrolipoamide | mitochondria | 2.3.1.168 | g8005.t1 | -
dihydrolipoyllysine-residue (2-methylpropanoyl)transferase, Isobutyryl-CoA forming | S-(2-Methylpropanoyl)-dihydrolipoamide + CoA => Dihydrolipoamide + Isobutyryl-CoA | mitochondria | 2.3.1.168 | g8005.t1 | -
2-methylacyl-coa dehydrogenase, 2-Methylprop-2-enoyl-CoA forming | FAD + Isobutyryl-CoA => 2-Methylprop-2-enoyl-CoA + FADH2 | mitochondria | 1.3.99.3 | g14843.t1 or g18364.t1 | -
enoyl-coa hydratase, 3-Hydroxyisobutyryl-CoA forming | 2-Methylprop-2-enoyl-CoA + H2O => (S)-3-Hydroxyisobutyryl-CoA | mitochondria | 4.2.1.17 | g8600.t1 | -
3-hydroxyisobutyryl-coa hydrolase, mitochondrial | (S)-3-Hydroxyisobutyryl-CoA + H2O => (S)-3-Hydroxyisobutyrate + CoA + H+ | mitochondria | 3.1.2.4 | g10515.t1 | -
3-Hydroxy-2-methylpropanoate:NAD+ oxidoreductase | (S)-3-Hydroxyisobutyrate + NAD+ <=> H+ + (S)-Methylmalonate semialdehyde + NADH | mitochondria | 1.1.1.31, 1.1.1.35 | g625.t1 or g9419.t1 or g14915.t1 or g15519.t1 or g17940.t1 or g18034.t1 or g9249.t1 or g9787.t1 or g12214.t1 | -
methylmalonate-semialdehyde dehydrogenase (acylating) | CoA + (S)-Methylmalonate semialdehyde + NAD+ => CO2 + NADH + Propanoyl-CoA | mitochondria | 1.2.1.27 | g3176.t1 | -
dihydrolipoyllysine-residue (2-methylpropanoyl)transferase, Isovaleryl-CoA forming | S-(3-Methylbutanoyl)-dihydrolipoamide + CoA => Dihydrolipoamide + Isovaleryl-CoA | mitochondria | 2.3.1.168 | g8005.t1 | -
isovaleryl-coa dehydrogenase | FAD + Isovaleryl-CoA => 3-Methylbut-2-enoyl-CoA + FADH2 | mitochondria | 1.3.8.4, 1.3.8.7, 1.3.99.10 | g14843.t1 or g18364.t1 | -
enoyl-coa hydratase, 3-Hydroxyisovaleryl-CoA forming | 3-Methylbut-2-enoyl-CoA + H2O <=> 3-Hydroxyisovaleryl-CoA | mitochondria | 4.2.1.17 | g8600.t1 | -
methylcrotonoyl-coa carboxylase | 3-Methylbut-2-enoyl-CoA + ATP + Bicarbonate => 3-Methylglutaconyl-CoA + ADP + Phosphate | mitochondria | 6.4.1.4 | (g1232.t1 or g14146.t1 or g14209.t1 or g8209.t1) and g8329.t1 | -
3-methyl-2-oxobutanoate dehydrogenase | 3-Methyl-2-oxobutanoate + H+ + Thiamine diphosphate => 2-Methyl-1-hydroxypropyl-ThPP + CO2 | mitochondria | 1.2.4.4 | g12708.t1 and g13269.t1 | -
3-methyl-2-oxobutanoate dehydrogenase, 2-Methyl-1-hydroxypropyl-ThPP transforming | 2-Methyl-1-hydroxypropyl-ThPP + Lipoamide => S-(2-Methylpropanoyl)-dihydrolipoamide + Thiamine diphosphate | mitochondria | - | g12708.t1 and g13269.t1 | -
3-methyl-2-oxobutanoate dehydrogenase, 3-Methyl-2-oxopentanoate transforming | (S)-3-Methyl-2-oxopentanoate + H+ + Thiamine diphosphate => 2-Methyl-1-hydroxybutyl-ThPP + CO2 | mitochondria | 1.2.4.4 | g12708.t1 and g13269.t1 | -
3-methyl-2-oxobutanoate dehydrogenase, 2-Methyl-1-hydroxybutyl-ThPP transforming | 2-Methyl-1-hydroxybutyl-ThPP + Lipoamide => S-(2-Methylbutanoyl)-dihydrolipoamide + Thiamine diphosphate | mitochondria | - | g12708.t1 and g13269.t1 | -
3-methyl-2-oxobutanoate dehydrogenase, 4-Methyl-2-oxopentanoate transforming | 4-Methyl-2-oxopentanoate + H+ + Thiamine diphosphate => 3-Methyl-1-hydroxybutyl-ThPP + CO2 | mitochondria | 1.2.4.4 | g12708.t1 and g13269.t1 | -
3-methyl-2-oxobutanoate dehydrogenase, 3-Methyl-1-hydroxybutyl-ThPP transforming | 3-Methyl-1-hydroxybutyl-ThPP + Lipoamide => S-(3-Methylbutanoyl)-dihydrolipoamide + Thiamine diphosphate | mitochondria | 1.2.4.4 | g12708.t1 and g13269.t1 | -

Subsystem: Valine, leucine and isoleucine degradation